2016_01_12_model (marichards/methanococcus): Polyprenyl Diphosphate Biosynthesis
Organism: an organism or community that the file does not name
4 reactions and 1 gene.

- Isopentenyldiphosphate + Geranylgeranyl diphosphate => PPi + pendp in the cytosol. GGTT (EC 2.5.1.81), encoded by mmp0045.
- Isopentenyldiphosphate + pendp => PPi + all-trans-Hexaprenyl diphosphate in the cytosol. PPTT (EC 2.5.1.33), encoded by mmp0045.
- Isopentenyldiphosphate + all-trans-Hexaprenyl diphosphate <=> PPi + all-trans-Heptaprenyl diphosphate in the cytosol. trans-hexaprenyltranstransferase (EC 2.5.1.30), encoded by mmp0045.
- Isopentenyldiphosphate + all-trans-Heptaprenyl diphosphate => PPi + Farnesylfarnesylgeraniol in the cytosol. rxn12008 (EC 2.5.1.-), encoded by mmp0045.